bin_101 (msysbio/microbetag): Valine, leucine, and isoleucine metabolism
Organism: an organism or community that the file does not name
17 reactions and 12 genes.
The model file names no subsystems; reactions are grouped by the subsystem or pathway that their identifiers have in BiGG, VMH, KEGG or MetaCyc, so a group may be only a fragment of its pathway.

1. L 3 aminoisobutyrate transaminase
   L-Alanine + (S)-Methylmalonate semialdehyde <-> L-3-Amino-isobutanoate + Pyruvate  (cytosol)

2. 2-aceto-2-hydroxybutanoate synthase, EC 2.2.1.6
   2-Oxobutanoate + H+ + Pyruvate -> (S)-2-Aceto-2-hydroxybutanoate + CO2  (cytosol)
   Genes: c_000000003999_17 or c_000000004947_16 or c_000000004947_17 or (c_000000004947_16 and c_000000004947_17)
   Rhea 27654, 27655; KEGG R08648; MetaNetX MNXR95260

3. Ketol-acid reductoisomerase (2-Acetolactate), EC 1.1.1.86
   (S)-2-Aceto-2-hydroxybutanoate + H+ + Nicotinamide adenine dinucleotide phosphate - reduced <-> (R)-2,3-Dihydroxy-3-methylpentanoate + Nicotinamide adenine dinucleotide phosphate  (cytosol)
   Genes: c_000000004947_18
   Rhea 13493, 13494; MetaNetX MNXR100902

4. Dihydroxy-acid dehydratase (2,3-dihydroxy-3-methylpentanoate), EC 4.2.1.9
   (R)-2,3-Dihydroxy-3-methylpentanoate -> (S)-3-Methyl-2-oxopentanoate + H2O  (cytosol)
   Genes: c_000000004947_15
   Rhea 27694, 27695; KEGG R05070; MetaNetX MNXR97359

5. Acetolactate synthase, EC 2.2.1.6
   H+ + 2 Pyruvate -> (S)-2-Acetolactate + CO2  (cytosol)
   Genes: c_000000003999_17 or c_000000004947_16 or c_000000004947_17 or (c_000000004947_16 and c_000000004947_17)
   Rhea 25249, 25250; KEGG R00226; MetaNetX MNXR95271

6. Ketol-acid reductoisomerase (2,3-dihydroxy-3-methylbutanoate), EC 1.1.1.383, 1.1.1.86
   (R)-2,3-Dihydroxy-3-methylbutanoate + Nicotinamide adenine dinucleotide phosphate <-> (S)-2-Acetolactate + H+ + Nicotinamide adenine dinucleotide phosphate - reduced  (cytosol)
   Genes: c_000000004947_18
   Rhea 22068, 22069; KEGG R04439; MetaNetX MNXR97523

7. Valine-pyruvate aminotransferase, EC 2.6.1.66
   3-Methyl-2-oxobutanoate + L-Alanine <-> Pyruvate + L-Valine  (cytosol)
   Genes: c_000000001749_12
   Rhea 22912, 22913; KEGG R01215; MetaNetX MNXR105217

8. 3-hydroxyisobutyryl-CoA hydrolase, EC 3.1.2.4
   (S)-3-Hydroxyisobutyryl-CoA + H2O -> 3-Hydroxy-2-methylpropanoate + Coenzyme A + H+  (cytosol)
   MetaNetX MNXR137943

9. Acyl CoA dehydrogenase  isobutyryl CoA, EC 1.3.99.2
   2 Isobutyryl-CoA + O2 -> 2 2-Methylprop-2-enoyl-CoA + 2 H2O  (cytosol)
   MetaNetX MNXR95362

10. Dihydroxy-acid dehydratase (2,3-dihydroxy-3-methylbutanoate), EC 4.2.1.9
   (R)-2,3-Dihydroxy-3-methylbutanoate -> 3-Methyl-2-oxobutanoate + H2O  (cytosol)
   Genes: c_000000004947_15
   Rhea 24809, 24810; KEGG R04441; MetaNetX MNXR97358

11. 2-isopropylmalate synthase, EC 2.3.3.13
   3-Methyl-2-oxobutanoate + Acetyl-CoA + H2O -> 3-Carboxy-3-hydroxy-4-methylpentanoate + Coenzyme A + H+  (cytosol)
   Genes: c_000000004947_19 or c_000000004947_21
   Rhea 21524, 21525; KEGG R01213; MetaNetX MNXR100879

12. 2-isopropylmalate hydratase, EC 4.2.1.33
   2-Isopropylmaleate + H2O <-> 3-Carboxy-3-hydroxy-4-methylpentanoate  (cytosol)
   Genes: c_000000004947_23 or (c_000000004947_22 and c_000000004947_23)
   Rhea 16293, 16294; KEGG R03968; MetaNetX MNXR100826

13. 3-isopropylmalate dehydrogenase, EC 1.1.1.85
   3-Carboxy-2-hydroxy-4-methylpentanoate + Nicotinamide adenine dinucleotide -> 3-Carboxy-4-methyl-2-oxopentanoate + H+ + Nicotinamide adenine dinucleotide - reduced  (cytosol)
   Genes: c_000000004947_20
   Rhea 10892, 10893; KEGG R04426; MetaNetX MNXR100878

14. 2-Oxo-4-methyl-3-carboxypentanoate decarboxylation, EC 1.1.1.85
   3-Carboxy-4-methyl-2-oxopentanoate + H+ -> 4-Methyl-2-oxopentanoate + CO2  (cytosol)
   Genes: c_000000004947_20 (can also be spontaneous)
   Rhea 25078, 25079; KEGG R01652; MetaNetX MNXR102180

15. 3-isopropylmalate dehydratase, EC 4.2.1.33
   3-Carboxy-2-hydroxy-4-methylpentanoate <-> 2-Isopropylmaleate + H2O  (cytosol)
   Genes: c_000000004947_23 or (c_000000004947_22 and c_000000004947_23)
   Rhea 10676, 10677; KEGG R04001; MetaNetX MNXR100827

16. Methylmalonate semialdehyde dehydrogenase, EC 1.2.1.27
   2-Methyl-3-oxopropanoate + Coenzyme A + Nicotinamide adenine dinucleotide -> CO2 + Nicotinamide adenine dinucleotide - reduced + Propanoyl-CoA  (cytosol)
   Genes: c_000000004018_30
   KEGG R00922; MetaNetX MNXR101662

17. L-threonine deaminase, EC 4.3.1.19
   L-Threonine -> 2-Oxobutanoate + Ammonium  (cytosol)
   Genes: c_000000003999_17
   Rhea 22108, 22109; KEGG R00996; MetaNetX MNXR104714